Porphyrin and chlorophyll metabolism in Jonesia denitrificans (strain ATCC 14870 / DSM 20603 / CIP 55134)
Subsystem of Path2Models BMID000000140804, a genome-scale metabolic model of Jonesia denitrificans (strain ATCC 14870 / DSM 20603 / CIP 55134). It holds 27 reactions and 29 genes.
The model assigns no subsystems; reactions are grouped by the KEGG pathway of their KEGG reaction, so a group may be only a fragment of its pathway. Arrows are two-way because the pipeline did not curate directions.

reaction | equation | compartment | EC | gene rule | PMID
protoheme IX farnesyltransferase | H2O + heme b + Farnesyl diphosphate ⇌ diphosphate(3-) + ferroheme o | intracellular | 2.5.1.- | Jden_1265 or MetaCyc_GH77_1303_MONOMER | -
R07412 | ferroheme o ⇌ heme a | intracellular | - | Jden_1135 | -
L-glutamate:tRNA(Glu) ligase (AMP-forming) | ATP + L-glutamate + tRNA(Glu) ⇌ diphosphate(3-) + AMP + L-glutamyl-tRNA(Glu) | intracellular | 6.1.1.17, 6.1.1.24 | Jden_1688 or MetaCyc_GH77_1741_MONOMER | -
L-glutamate-semialdehyde: NADP+ oxidoreductase(L-glutamyl-tRNA(Glu)-forming) | H(+) + NADPH + L-glutamyl-tRNA(Glu) ⇌ (S)-4-amino-5-oxopentanoic acid zwitterion + NADP(+) + tRNA(Glu) | intracellular | 1.2.1.70 | Jden_2484 or MetaCyc_GH77_2564_MONOMER | -
(S)-4-Amino-5-oxopentanoate 4,5-aminomutase | 5-aminolevulinate ⇌ (S)-4-amino-5-oxopentanoic acid zwitterion | intracellular | 5.4.3.8 | Jden_2495 or MetaCyc_GH77_2575_MONOMER | -
magnesium-protoporphyrin-IX 13-monomethyl ester,NADPH:oxygen oxidoreductase (hydroxylating) | H2O + NADP(+) + 131-hydroxy-magnesium-protoporphyrin IX 13-monomethyl ester ⇌ H(+) + dioxygen + NADPH + magnesium-protoporphyrin IX 13-monomethyl ester | intracellular | 1.14.13.81 | - | -
S-adenosyl-L-methionine:magnesium-protoporphyrin-IX O-methyltransferase | S-adenosyl-L-homocysteine + magnesium-protoporphyrin IX 13-monomethyl ester ⇌ S-adenosyl-L-methionine + Mg-protoporphyrin | intracellular | 2.1.1.11 | - | -
coproporphyrinogen-III:S-adenosyl-L-methionine oxidoreductase(decarboxylating) | 2 CO(2) + 2 5'-deoxyadenosine + protoporphyrinogen(2-) + 2 L-methionine zwitterion ⇌ 2 S-adenosyl-L-methionine + coproporphyrinogen III(4-) | intracellular | 1.3.99.22 | Jden_1553 or MetaCyc_GH77_1602_MONOMER | -
S-adenosyl-L-methionine:uroporphyrin-III C-methyltransferase | H(+) + 2 S-adenosyl-L-homocysteine + dihydrosirohydrochlorin ⇌ 2 S-adenosyl-L-methionine + uroporphyrinogen III(8-) | intracellular | 2.1.1.107 | Jden_0658 | -
Uroporphyrinogen-III carboxy-lyase | 4 H(+) + uroporphyrinogen III(8-) ⇌ 4 CO(2) + coproporphyrinogen III(4-) | intracellular | 4.1.1.37 | Jden_2485 or MetaCyc_GH77_2565_MONOMER | -
Uroporphyrinogen I carboxy-lyase | 4 H(+) + uroporphyrinogen I ⇌ 4 CO(2) + coproporphyrinogen I | intracellular | 4.1.1.37 | Jden_2485 or MetaCyc_GH77_2565_MONOMER | -
Coproporphyrinogen:oxygen oxidoreductase(decarboxylating) | 2 H(+) + dioxygen + coproporphyrinogen III(4-) ⇌ 2 CO(2) + 2 H2O + protoporphyrinogen(2-) | intracellular | 1.3.3.3 | Jden_1553 | -
protoporphyrinogen-IX:oxygen oxidoreductase | 3 hydrogen peroxide + Protoporphyrin ⇌ protoporphyrinogen(2-) + 3 dioxygen | intracellular | 1.3.3.4 | Jden_2486 or Jden_0573 or MetaCyc_GH77_589_MONOMER or MetaCyc_GH77_2566_MONOMER | -
magnesium-protoporphyrin-IX 13-monomethyl ester,NADPH:oxygen oxidoreductase (hydroxylating) | 2 H2O + NADP(+) + 131-oxo-magnesium-protoporphyrin IX 13-monomethyl ester ⇌ H(+) + dioxygen + NADPH + 131-hydroxy-magnesium-protoporphyrin IX 13-monomethyl ester | intracellular | 1.14.13.81 | - | -
magnesium-protoporphyrin-IX 13-monomethyl ester,NADPH:oxygen oxidoreductase (hydroxylating) | 2 H2O + NADP(+) + divinyl protochlorophyllide a ⇌ H(+) + dioxygen + NADPH + 131-oxo-magnesium-protoporphyrin IX 13-monomethyl ester | intracellular | 1.14.13.81 | - | -
protoporphyrinogen IX:menaquinone oxidoreductase | Protoporphyrin + 3 Menaquinol ⇌ protoporphyrinogen(2-) + 3 Menaquinone | intracellular | 1.3.5.3 | Jden_0573 or Jden_2486 | -
Hydroxymethylbilane hydro-lyase(cyclizing) | H2O + uroporphyrinogen III(8-) ⇌ preuroporphyrinogen(8-) | intracellular | 4.2.1.75 | Jden_2199 or Jden_2493 | -
porphobilinogen:(4-[2-carboxyethyl]-3-[carboxymethyl]pyrrol-2-yl)methyltransferase (hydrolysing) | H2O + 4 porphobilinogen(1-) ⇌ 4 NH4(+) + preuroporphyrinogen(8-) | intracellular | 2.5.1.61, 4.2.1.24, 4.3.1.8 | Jden_2492 | -
Magnesium-protoporphyrin IX chelatase | H2O + ATP + Mg(2+) + Protoporphyrin ⇌ 3 H(+) + ADP + phosphate + Mg-protoporphyrin | intracellular | 6.6.1.1 | MetaCyc_GH77_1025_MONOMER | -
Chlorophyllide-a:NADP+ 7,8-oxidoreductase | H(+) + NADPH + monovinyl protochlorophyllide a ⇌ NADP(+) + chlorophyllide a | intracellular | 1.3.1.33 | - | -
ATP-dependent ferredoxin:protochlorophyllide-a 7,8-oxidoreductase | reduced ferredoxin + 2 ATP + chlorophyllide a ⇌ oxidized ferredoxin + 2 ADP + 2 phosphate + monovinyl protochlorophyllide a | intracellular | 1.3.7.7 | - | -
chlorophyllide-a:NADP+ oxidoreductase | H(+) + NADPH + divinyl protochlorophyllide a ⇌ NADP(+) + monovinyl protochlorophyllide a | intracellular | 1.3.1.33, 1.3.1.75 | - | -
protoheme ferro-lyase (protoporphyrin-forming) | 2 H(+) + heme b ⇌ Fe(2+) + Protoporphyrin | intracellular | 4.99.1.1 | Jden_1886 or MetaCyc_GH77_1944_MONOMER | -
S-Adenosyl-L-methionine:uroporphyrin-III C-methyltransferase | H(+) + 2 H(+) + siroheme ⇌ Fe(2+) + sirohydrochlorin | intracellular | 4.99.1.4 | Jden_0658 | -
S-Adenosyl-L-methionine:uroporphyrin-III C-methyltransferase | H(+) + NADH(2-) + sirohydrochlorin ⇌ NAD(+) + dihydrosirohydrochlorin | intracellular | 1.3.1.76, 2.1.1.107 | Jden_0658 | -
5-aminolevulinate hydro-lyase (adding 5-aminolevulinate and cyclizing; porphobilinogen-forming) | H(+) + 2 H2O + porphobilinogen(1-) ⇌ 2 5-aminolevulinate | intracellular | 4.2.1.24 | Jden_2494 or MetaCyc_GH77_2574_MONOMER | -
R05224 | 2 H2O + 2 ATP + 2 L-glutamine zwitterion + hydrogenobyrinate ⇌ 2 H(+) + 2 ADP + 2 L-glutamate + 2 phosphate + hydrogenobyrinate a,c-diamide | intracellular | 6.3.5.9 | MetaCyc_GH77_1305_MONOMER or MetaCyc_GH77_1338_MONOMER or MetaCyc_GH77_2632_MONOMER | -

Genes: Jden_1553, MetaCyc_GH77_1602_MONOMER, Jden_1265, MetaCyc_GH77_1303_MONOMER, Jden_1886, MetaCyc_GH77_1944_MONOMER, Jden_2486, Jden_0573, MetaCyc_GH77_589_MONOMER, MetaCyc_GH77_2566_MONOMER, Jden_2485, MetaCyc_GH77_2565_MONOMER, Jden_2199, Jden_2493, Jden_0658, Jden_2492, Jden_2494, MetaCyc_GH77_2574_MONOMER, Jden_2495, MetaCyc_GH77_2575_MONOMER, Jden_2484, MetaCyc_GH77_2564_MONOMER, Jden_1688, MetaCyc_GH77_1741_MONOMER, Jden_1135, MetaCyc_GH77_1025_MONOMER, MetaCyc_GH77_1305_MONOMER, MetaCyc_GH77_1338_MONOMER, MetaCyc_GH77_2632_MONOMER